# Carbon metabolism - Pseudomonas aeruginosa PA1
KEGG pathway paep01200
Organism: Pseudomonas aeruginosa PA1 (Prokaryotes > Bacteria > other Gammaproteobacteria > Pseudomonas)
Derived from the reference map by orthology, which does not show that the pathway is active here.
Class: Pathway map

[Citrate cycle (TCA cycle, Krebs cycle) (module M00009, complete in this genome)]
Step 1: Acetyl-CoA + Oxaloacetate <=> Citrate. Citrate + CoA <=> Acetyl-CoA + H2O + Oxaloacetate (R00351, EC 2.3.3.1, 2.3.3.5). Catalysed by citrate synthase: gltA (PA1S_18115); 2-methylcitrate synthase: PA1S_22675.
Step 2: Citrate => Isocitrate. Citrate <=> cis-Aconitate + H2O (R01325, EC 4.2.1.3). Catalysed by aconitate hydratase 2 / 2-methylisocitrate dehydratase: PA1S_17060; aconitate hydratase A / 2-methylisocitrate dehydratase: PA1S_18210. Then: Isocitrate <=> cis-Aconitate + H2O (R01900, EC 4.2.1.3). Catalysed by aconitate hydratase 2 / 2-methylisocitrate dehydratase: PA1S_17060; aconitate hydratase A / 2-methylisocitrate dehydratase: PA1S_18210. Alternatively: Citrate <=> Isocitrate (R01324, EC 4.2.1.3). Catalysed by aconitate hydratase 2 / 2-methylisocitrate dehydratase: PA1S_17060; aconitate hydratase A / 2-methylisocitrate dehydratase: PA1S_18210.
Step 3: Isocitrate => 2-Oxoglutarate. Isocitrate + NADP+ <=> Oxalosuccinate + NADPH + H+ (R01899, EC 1.1.1.42). Catalysed by isocitrate dehydrogenase: PA1S_12485, PA1S_12490. Then: Oxalosuccinate <=> 2-Oxoglutarate + CO2 (R00268, EC 1.1.1.42). Catalysed by isocitrate dehydrogenase: PA1S_12485, PA1S_12490. Alternatively: Isocitrate + NADP+ <=> 2-Oxoglutarate + CO2 + NADPH + H+ (R00267, EC 1.1.1.42). Catalysed by isocitrate dehydrogenase: PA1S_12485, PA1S_12490.
Step 4: 2-Oxoglutarate + Enzyme N6-(lipoyl)lysine => [Dihydrolipoyllysine-residue succinyltransferase] S-succinyldihydrolipoyllysine. 2-Oxoglutarate + Thiamin diphosphate <=> 3-Carboxy-1-hydroxypropyl-ThPP + CO2 (R00621, EC 1.2.4.2). Catalysed by 2-oxoglutarate dehydrogenase E1 component: PA1S_18090. Then: 3-Carboxy-1-hydroxypropyl-ThPP + Enzyme N6-(lipoyl)lysine <=> [Dihydrolipoyllysine-residue succinyltransferase] S-succinyldihydrolipoyllysine + Thiamin diphosphate (R03316, EC 1.2.4.2). Catalysed by 2-oxoglutarate dehydrogenase E1 component: PA1S_18090. Alternatively: 2-Oxoglutarate + Enzyme N6-(lipoyl)lysine <=> [Dihydrolipoyllysine-residue succinyltransferase] S-succinyldihydrolipoyllysine + CO2 (R01700, EC 1.2.4.2). Catalysed by 2-oxoglutarate dehydrogenase E1 component: PA1S_18090.
Step 5: [Dihydrolipoyllysine-residue succinyltransferase] S-succinyldihydrolipoyllysine => Succinyl-CoA + Enzyme N6-(dihydrolipoyl)lysine. Succinyl-CoA + Enzyme N6-(dihydrolipoyl)lysine <=> CoA + [Dihydrolipoyllysine-residue succinyltransferase] S-succinyldihydrolipoyllysine (R02570, EC 2.3.1.61). Catalysed by 2-oxoglutarate dehydrogenase E2 component (dihydrolipoamide succinyltransferase): PA1S_18085.
Step 6: Enzyme N6-(dihydrolipoyl)lysine => Enzyme N6-(lipoyl)lysine. Enzyme N6-(dihydrolipoyl)lysine + NAD+ <=> Enzyme N6-(lipoyl)lysine + NADH + H+ (R07618, EC 1.8.1.4). Catalysed by dihydrolipoyl dehydrogenase: PA1S_14370, PA1S_18080, PA1S_26250.
Step 7: Succinyl-CoA <=> Succinate. ATP + Succinate + CoA <=> ADP + Orthophosphate + Succinyl-CoA (R00405, EC 6.2.1.5). Catalysed by succinyl-CoA synthetase alpha subunit: PA1S_18070; succinyl-CoA synthetase beta subunit: sucC (PA1S_18075). Alternatively: Succinyl-CoA + Acetate <=> Acetyl-CoA + Succinate (R10343, EC 2.8.3.18). Catalysed by succinyl-CoA:acetate CoA-transferase: PA1S_29415.
Step 8: Succinate <=> Fumarate. Quinone + Succinate <=> Hydroquinone + Fumarate (R02164, EC 1.3.5.1). Catalysed by succinate dehydrogenase flavoprotein subunit: sdhA (PA1S_18100); succinate dehydrogenase iron-sulfur subunit: sdhB (PA1S_18095); succinate dehydrogenase cytochrome b subunit: PA1S_18110; succinate dehydrogenase membrane anchor subunit: PA1S_18105.
Step 9: Fumarate <=> (S)-Malate. (S)-Malate <=> Fumarate + H2O (R01082, EC 4.2.1.2). Catalysed by fumarate hydratase, class I: PA1S_23555; fumarate hydratase, class II: PA1S_22175, aspA (PA1S_24250).
Step 10: (S)-Malate => Oxaloacetate. (S)-Malate + Quinone <=> Oxaloacetate + Hydroquinone (R00361, EC 1.1.5.4). Catalysed by malate dehydrogenase (quinone): PA1S_08055, PA1S_25155.

[Methylcitrate cycle (module M00982, complete in this genome)]
Step 1: Oxaloacetate + Propanoyl-CoA <=> 2-Methylcitrate. 2-Methylcitrate + CoA <=> Propanoyl-CoA + Oxaloacetate + H2O (R00931, EC 2.3.3.5). Catalysed by 2-methylcitrate synthase: PA1S_22675.
Step 2: 2-Methylcitrate => 2-Methyl-trans-aconitate. 2-Methylcitrate <=> 2-Methyl-trans-aconitate + H2O (R11263, EC 4.2.1.117). Catalysed by 2-methylcitrate dehydratase (2-methyl-trans-aconitate forming): PA1S_22680.
Step 3: 2-Methyl-trans-aconitate <=> (Z)-But-2-ene-1,2,3-tricarboxylate (R11264, EC 5.3.3.-). Catalysed by 2-methylaconitate isomerase: PA1S_22685.
  Alternative to steps 2-3: 2-Methylcitrate => (Z)-But-2-ene-1,2,3-tricarboxylate. 2-Methylcitrate <=> (Z)-But-2-ene-1,2,3-tricarboxylate + H2O (R04424, EC 4.2.1.79). Catalysed by 2-methylcitrate dehydratase: prpD (PA1S_22690).
Step 4: (Z)-But-2-ene-1,2,3-tricarboxylate <=> (2S,3R)-3-Hydroxybutane-1,2,3-tricarboxylate. (2S,3R)-3-Hydroxybutane-1,2,3-tricarboxylate <=> (Z)-But-2-ene-1,2,3-tricarboxylate + H2O (R04425, EC 4.2.1.99). Catalysed by aconitate hydratase 2 / 2-methylisocitrate dehydratase: PA1S_17060; aconitate hydratase A / 2-methylisocitrate dehydratase: PA1S_18210.
Step 5: (2S,3R)-3-Hydroxybutane-1,2,3-tricarboxylate <=> Succinate. (2S,3R)-3-Hydroxybutane-1,2,3-tricarboxylate <=> Pyruvate + Succinate (R00409, EC 4.1.3.30). Catalysed by isocitrate/methylisocitrate lyase: PA1S_12435; methylisocitrate lyase: prpB (PA1S_22670).
Step 6: Succinate <=> Fumarate. Reaction R02164 (sdhA, sdhB, PA1S_18110, PA1S_18105), as in step 8 of module M00009.
Step 7: Fumarate <=> (S)-Malate. Reaction R01082 (PA1S_23555, PA1S_22175, aspA), as in step 9 of module M00009.
Step 8: (S)-Malate => Oxaloacetate. Reaction R00361 (PA1S_08055, PA1S_25155), as in step 10 of module M00009.

[Glycolysis, core module involving three-carbon compounds (module M00002, complete in this genome)]
Step 1: Glycerone phosphate <=> D-Glyceraldehyde 3-phosphate. D-Glyceraldehyde 3-phosphate <=> Glycerone phosphate (R01015, EC 5.3.1.1). Catalysed by triosephosphate isomerase (TIM): PA1S_25750.
Step 2: D-Glyceraldehyde 3-phosphate <=> 3-Phospho-D-glyceroyl phosphate. D-Glyceraldehyde 3-phosphate + Orthophosphate + NAD+ <=> 3-Phospho-D-glyceroyl phosphate + NADH + H+ (R01061, EC 1.2.1.12). Catalysed by glyceraldehyde 3-phosphate dehydrogenase (phosphorylating): gapA (PA1S_09405), PA1S_10385.
Step 3: 3-Phospho-D-glyceroyl phosphate <=> 3-Phospho-D-glycerate. ATP + 3-Phospho-D-glycerate <=> ADP + 3-Phospho-D-glyceroyl phosphate (R01512, EC 2.7.2.3). Catalysed by phosphoglycerate kinase: PA1S_02790.
Step 4: 3-Phospho-D-glycerate <=> 2-Phospho-D-glycerate. 2-Phospho-D-glycerate <=> 3-Phospho-D-glycerate (R01518, EC 5.4.2.12). Catalysed by 2,3-bisphosphoglycerate-independent phosphoglycerate mutase: PA1S_27775.
Step 5: 2-Phospho-D-glycerate <=> Phosphoenolpyruvate. 2-Phospho-D-glycerate <=> Phosphoenolpyruvate + H2O (R00658, EC 4.2.1.11). Catalysed by enolase 1/2/3: eno (PA1S_07235).
Step 6: Phosphoenolpyruvate => Pyruvate. ATP + Pyruvate <=> ADP + Phosphoenolpyruvate (R00200, EC 2.7.1.40). Catalysed by pyruvate kinase: PA1S_18535, PA1S_23535.

[Pentose phosphate pathway, non-oxidative phase, fructose-6P => ribose-5P (module M00007, complete in this genome)]
Step 1: D-Fructose 6-phosphate + D-Glyceraldehyde 3-phosphate <=> D-Erythrose 4-phosphate + D-Xylulose 5-phosphate (R01067, EC 2.2.1.1). Catalysed by transketolase: PA1S_02770.
Step 2: D-Erythrose 4-phosphate + D-Fructose 6-phosphate <=> Sedoheptulose 7-phosphate + D-Glyceraldehyde 3-phosphate. Sedoheptulose 7-phosphate + D-Glyceraldehyde 3-phosphate <=> D-Erythrose 4-phosphate + D-Fructose 6-phosphate (R08575, EC 2.2.1.2). Catalysed by transaldolase: PA1S_11490.
Step 3: Sedoheptulose 7-phosphate + D-Glyceraldehyde 3-phosphate <=> D-Ribose 5-phosphate + D-Xylulose 5-phosphate (R01641, EC 2.2.1.1). Catalysed by transketolase: PA1S_02770.
Step 4: D-Xylulose 5-phosphate <=> D-Ribulose 5-phosphate. D-Ribulose 5-phosphate <=> D-Xylulose 5-phosphate (R01529, EC 5.1.3.1). Catalysed by ribulose-phosphate 3-epimerase: PA1S_03075.
Step 5: D-Ribulose 5-phosphate <=> D-Ribose 5-phosphate. D-Ribose 5-phosphate <=> D-Ribulose 5-phosphate (R01056, EC 5.3.1.6). Catalysed by ribose 5-phosphate isomerase A: PA1S_01665.

[Entner-Doudoroff pathway, glucose-6P => glyceraldehyde-3P + pyruvate (module M00008, complete in this genome)]
Step 1: beta-D-Glucose 6-phosphate => D-Glucono-1,5-lactone 6-phosphate. beta-D-Glucose 6-phosphate + NADP+ <=> D-Glucono-1,5-lactone 6-phosphate + NADPH + H+ (R02736, EC 1.1.1.363, 1.1.1.49). Catalysed by glucose-6-phosphate 1-dehydrogenase: PA1S_09465, PA1S_29380.
Step 2: D-Glucono-1,5-lactone 6-phosphate => 6-Phospho-D-gluconate. D-Glucono-1,5-lactone 6-phosphate + H2O <=> 6-Phospho-D-gluconate (R02035, EC 3.1.1.31). Catalysed by 6-phosphogluconolactonase: PA1S_09470; 6-phosphogluconolactonase: PA1S_03800.
Step 3: 6-Phospho-D-gluconate => 2-Dehydro-3-deoxy-6-phospho-D-gluconate. 6-Phospho-D-gluconate <=> 2-Dehydro-3-deoxy-6-phospho-D-gluconate + H2O (R02036, EC 4.2.1.12). Catalysed by phosphogluconate dehydratase: PA1S_09410.
Step 4: 2-Dehydro-3-deoxy-6-phospho-D-gluconate <=> D-Glyceraldehyde 3-phosphate + Pyruvate (R05605, EC 4.1.2.14). Catalysed by 2-dehydro-3-deoxyphosphogluconate aldolase / (4S)-4-hydroxy-2-oxoglutarate aldolase: PA1S_09475, PA1S_09710.

[Glycine cleavage system (module M00621, complete in this genome)]
Step 1: Glycine + Lipoylprotein <=> [Protein]-S8-aminomethyldihydrolipoyllysine + CO2 (R03425, EC 1.4.4.2). Catalysed by glycine cleavage system P protein (glycine dehydrogenase): PA1S_13385, PA1S_28210.
Step 2: [Protein]-S8-aminomethyldihydrolipoyllysine + Tetrahydrofolate <=> Dihydrolipoylprotein + 5,10-Methylenetetrahydrofolate + Ammonia (R04125, EC 2.1.2.10). Catalysed by glycine cleavage system T protein (aminomethyltransferase): gcvT (PA1S_13400), PA1S_28220.
Step 3: Dihydrolipoylprotein => Lipoylprotein. Dihydrolipoylprotein + NAD+ <=> Lipoylprotein + NADH + H+ (R03815, EC 1.8.1.4). Catalysed by dihydrolipoyl dehydrogenase: PA1S_14370, PA1S_18080, PA1S_26250.
Step 4: From the substrate of step 2: Glycine + Tetrahydrofolate => Ammonia + 5,10-Methylenetetrahydrofolate. Glycine + Tetrahydrofolate + NAD+ <=> 5,10-Methylenetetrahydrofolate + Ammonia + CO2 + NADH + H+ (R01221, EC 1.4.1.27). Catalysed by glycine cleavage system P protein (glycine dehydrogenase): PA1S_13385, PA1S_28210; dihydrolipoyl dehydrogenase: PA1S_14370, PA1S_18080, PA1S_26250; glycine cleavage system T protein (aminomethyltransferase): gcvT, PA1S_28220; glycine cleavage system H protein: PA1S_13380, PA1S_26055, PA1S_28215.

[Serine biosynthesis, glycerate-3P => serine (module M00020, complete in this genome)]
Step 1: 3-Phospho-D-glycerate => 3-Phosphonooxypyruvate. 3-Phospho-D-glycerate + NAD+ <=> 3-Phosphonooxypyruvate + NADH + H+ (R01513, EC 1.1.1.95). Catalysed by D-3-phosphoglycerate dehydrogenase / 2-oxoglutarate reductase: PA1S_01590.
Step 2: 3-Phosphonooxypyruvate => O-Phospho-L-serine. O-Phospho-L-serine + 2-Oxoglutarate <=> 3-Phosphonooxypyruvate + L-Glutamate (R04173, EC 2.6.1.52). Catalysed by phosphoserine aminotransferase: PA1S_09545.
Step 3: O-Phospho-L-serine => L-Serine. O-Phospho-L-serine + H2O <=> L-Serine + Orthophosphate (R00582, EC 3.1.3.3). Catalysed by phosphoserine phosphatase: PA1S_26910; phosphoserine / homoserine phosphotransferase: thrH (PA1S_17215).

[Cysteine biosynthesis, serine => cysteine (module M00021, complete in this genome)]
Step 1: L-Serine => O-Acetyl-L-serine. L-Serine + Acetyl-CoA <=> O-Acetyl-L-serine + CoA (R00586, EC 2.3.1.30). Catalysed by serine O-acetyltransferase: PA1S_05975.
Step 2: O-Acetyl-L-serine + Hydrogen sulfide => L-Cysteine. O-Acetyl-L-serine + Hydrogen sulfide <=> L-Cysteine + Acetate (R00897, EC 2.5.1.47). Catalysed by cysteine synthase: PA1S_12035.

[Phosphate acetyltransferase-acetate kinase pathway, acetyl-CoA => acetate (module M00579, complete in this genome)]
Step 1: Acetyl-CoA <=> Acetyl phosphate. Acetyl-CoA + Orthophosphate <=> CoA + Acetyl phosphate (R00230, EC 2.3.1.8). Catalysed by phosphate acetyltransferase: PA1S_22270.
Step 2: Acetyl phosphate <=> Acetate. ATP + Acetate <=> ADP + Acetyl phosphate (R00315, EC 2.7.2.1). Catalysed by acetate kinase: PA1S_22265.

[Reductive pentose phosphate cycle (Calvin cycle) (module M00165, partly present)]
Step 1: CO2 + D-Ribulose 1,5-bisphosphate => 3-Phospho-D-glycerate. Reaction R00024. No gene is listed for this step.
Step 2: 3-Phospho-D-glycerate <=> 3-Phospho-D-glyceroyl phosphate. Reaction R01512 (PA1S_02790), as in step 3 of module M00002.
Step 3: 3-Phospho-D-glyceroyl phosphate <=> D-Glyceraldehyde 3-phosphate. Reaction R01061 (gapA, PA1S_10385), as in step 2 of module M00002.
Step 4: D-Glyceraldehyde 3-phosphate <=> Glycerone phosphate. Reaction R01015 (PA1S_25750), as in step 1 of module M00002.
Step 5: D-Glyceraldehyde 3-phosphate + Glycerone phosphate <=> D-Fructose 1,6-bisphosphate. D-Fructose 1,6-bisphosphate <=> Glycerone phosphate + D-Glyceraldehyde 3-phosphate (R01068, EC 4.1.2.13). Catalysed by fructose-bisphosphate aldolase, class II: PA1S_02805.
Step 6: D-Fructose 1,6-bisphosphate => D-Fructose 6-phosphate. D-Fructose 1,6-bisphosphate + H2O <=> D-Fructose 6-phosphate + Orthophosphate (R00762, EC 3.1.3.11). Catalysed by fructose-1,6-bisphosphatase I: PA1S_27670.
Step 7: D-Fructose 6-phosphate + D-Glyceraldehyde 3-phosphate <=> D-Erythrose 4-phosphate + D-Xylulose 5-phosphate. Reaction R01067 (PA1S_02770), as in step 1 of module M00007.
Step 8: D-Erythrose 4-phosphate + Glycerone phosphate => Sedoheptulose 1,7-bisphosphate. Sedoheptulose 1,7-bisphosphate <=> Glycerone phosphate + D-Erythrose 4-phosphate (R01829, EC 4.1.2.13). Catalysed by fructose-bisphosphate aldolase, class II: PA1S_02805.
Step 9: From the product of step 7: D-Erythrose 4-phosphate + D-Fructose 6-phosphate <=> Sedoheptulose 7-phosphate + D-Glyceraldehyde 3-phosphate. Reaction R08575 (PA1S_11490), as in step 2 of module M00007.
Step 10: From the product of step 8: Sedoheptulose 1,7-bisphosphate => Sedoheptulose 7-phosphate. Reaction R01845. No gene is listed for this step.
Step 11: Sedoheptulose 7-phosphate + D-Glyceraldehyde 3-phosphate <=> D-Ribose 5-phosphate + D-Xylulose 5-phosphate. Reaction R01641 (PA1S_02770), as in step 3 of module M00007.
Step 12: D-Ribose 5-phosphate <=> D-Ribulose 5-phosphate. Reaction R01056 (PA1S_01665), as in step 5 of module M00007.
Step 13: From the product of step 11: D-Xylulose 5-phosphate <=> D-Ribulose 5-phosphate. Reaction R01529 (PA1S_03075), as in step 4 of module M00007.
Step 14: D-Ribulose 5-phosphate => D-Ribulose 1,5-bisphosphate. Reaction R01523. No gene is listed for this step.

[Pentose phosphate pathway (Pentose phosphate cycle) (module M00004, partly present)]
Step 1: beta-D-Glucose 6-phosphate => D-Glucono-1,5-lactone 6-phosphate. Reaction R02736 (PA1S_09465, PA1S_29380), as in step 1 of module M00008. Alternatively: beta-D-Glucose 6-phosphate + NAD+ <=> D-Glucono-1,5-lactone 6-phosphate + NADH + H+ (R10907, EC 1.1.1.363). Catalysed by glucose-6-phosphate 1-dehydrogenase: PA1S_09465, PA1S_29380.
Step 2: D-Glucono-1,5-lactone 6-phosphate => 6-Phospho-D-gluconate. Reaction R02035 (PA1S_09470, PA1S_03800), as in step 2 of module M00008.
Step 3: 6-Phospho-D-gluconate => D-Ribulose 5-phosphate. Reaction R01528 or R10221. No gene is listed for this step.
Step 4: D-Ribulose 5-phosphate <=> D-Xylulose 5-phosphate. Reaction R01529 (PA1S_03075), as in step 4 of module M00007.
Step 5: From the product of step 3: D-Ribulose 5-phosphate <=> D-Ribose 5-phosphate. Reaction R01056 (PA1S_01665), as in step 5 of module M00007.
Step 6: D-Ribose 5-phosphate + D-Xylulose 5-phosphate <=> Sedoheptulose 7-phosphate + D-Glyceraldehyde 3-phosphate. Reaction R01641 (PA1S_02770), as in step 3 of module M00007.
Step 7: Sedoheptulose 7-phosphate + D-Glyceraldehyde 3-phosphate <=> D-Erythrose 4-phosphate + D-Fructose 6-phosphate. Reaction R08575 (PA1S_11490), as in step 2 of module M00007.
Step 8: D-Erythrose 4-phosphate + D-Xylulose 5-phosphate <=> D-Fructose 6-phosphate + D-Glyceraldehyde 3-phosphate. Reaction R01067 (PA1S_02770), as in step 1 of module M00007.
Step 9: D-Fructose 6-phosphate <=> alpha-D-Glucose 6-phosphate. alpha-D-Glucose 6-phosphate <=> D-Fructose 6-phosphate (R13199, EC 5.3.1.9). Catalysed by glucose-6-phosphate isomerase: PA1S_25660.
Step 10: alpha-D-Glucose 6-phosphate <=> beta-D-Glucose 6-phosphate (R02739, EC 5.3.1.9). Catalysed by glucose-6-phosphate isomerase: PA1S_25660.

[Formaldehyde assimilation, serine pathway (module M00346, partly present)]
Step 1: Glycine => L-Serine. 5,10-Methylenetetrahydrofolate + Glycine + H2O <=> Tetrahydrofolate + L-Serine (R00945, EC 2.1.2.1). Catalysed by glycine hydroxymethyltransferase: glyA (PA1S_13390), glyA (PA1S_24945), glyA (PA1S_29255).
Step 2: L-Serine => Hydroxypyruvate. Reaction R00588. No gene is listed for this step.
Step 3: Hydroxypyruvate => D-Glycerate. D-Glycerate + NAD+ <=> Hydroxypyruvate + NADH + H+ (R01388, EC 1.1.1.29). Catalysed by glycerate dehydrogenase: PA1S_25075.
Step 4: D-Glycerate => 2-Phospho-D-glycerate. D-Glycerate + ATP <=> 2-Phospho-D-glycerate + ADP (R08572, EC 2.7.1.165). Catalysed by glycerate 2-kinase: PA1S_18530.
Step 5: 2-Phospho-D-glycerate <=> Phosphoenolpyruvate. Reaction R00658 (eno), as in step 5 of module M00002.
Step 6: Phosphoenolpyruvate => Oxaloacetate. Orthophosphate + Oxaloacetate <=> H2O + Phosphoenolpyruvate + CO2 (R00345, EC 4.1.1.31). Catalysed by phosphoenolpyruvate carboxylase: PA1S_06660.
Step 7: Oxaloacetate <=> (S)-Malate. Reaction R00342. No gene is listed for this step.
Step 8: (S)-Malate => L-Malyl-CoA. Reaction R01256. No gene is listed for this step.
Step 9: L-Malyl-CoA <=> Glyoxylate. Reaction R00473. No gene is listed for this step.
Step 10: Glyoxylate => Glycine. Reaction R00588. No gene is listed for this step.

[Glyoxylate cycle (module M00012, partly present)]
Step 1: Acetyl-CoA + Oxaloacetate <=> Citrate. Reaction R00351 (gltA, PA1S_22675), as in step 1 of module M00009.
Step 2: Citrate => cis-Aconitate. Reaction R01325 (PA1S_17060, PA1S_18210), as in step 2 of module M00009.
Step 3: cis-Aconitate => Isocitrate. Reaction R01900 (PA1S_17060, PA1S_18210), as in step 2 of module M00009.
Step 4: Isocitrate => Glyoxylate. Isocitrate <=> Succinate + Glyoxylate (R00479, EC 4.1.3.1). Catalysed by isocitrate/methylisocitrate lyase: PA1S_12435.
Step 5: Acetyl-CoA + Glyoxylate <=> (S)-Malate. (S)-Malate + CoA <=> Acetyl-CoA + H2O + Glyoxylate (R00472, EC 2.3.3.9). Catalysed by malate synthase: PA1S_02440.
Step 6: (S)-Malate <=> Oxaloacetate. Reaction R00342. No gene is listed for this step.

[Further reactions]
  Acetyl-CoA => Malonyl-CoA. ATP + Acetyl-CoA + HCO3- <=> ADP + Orthophosphate + Malonyl-CoA (R00742, EC 6.4.1.2). Catalysed by acetyl-CoA carboxylase, biotin carboxylase subunit: PA1S_02500, PA1S_26345; acetyl-CoA carboxylase carboxyl transferase subunit alpha: PA1S_07215; acetyl-CoA carboxylase carboxyl transferase subunit beta: PA1S_09805; acetyl-CoA carboxylase biotin carboxyl carrier protein: PA1S_02495, PA1S_26340.
  3-Hydroxypropionyl-CoA => Propenoyl-CoA. 3-Hydroxypropionyl-CoA <=> Propenoyl-CoA + H2O (R03045, EC 4.2.1.17). Catalysed by 3-hydroxyacyl-CoA dehydrogenase / enoyl-CoA hydratase / 3-hydroxybutyryl-CoA epimerase: PA1S_17320; 3-hydroxyacyl-CoA dehydrogenase / enoyl-CoA hydratase / 3-hydroxybutyryl-CoA epimerase / enoyl-CoA isomerase: fadB (PA1S_10320).
  Crotonoyl-CoA <=> (S)-3-Hydroxybutanoyl-CoA. (S)-3-Hydroxybutanoyl-CoA <=> Crotonoyl-CoA + H2O (R03026, EC 4.2.1.17). Catalysed by 3-hydroxyacyl-CoA dehydrogenase / enoyl-CoA hydratase / 3-hydroxybutyryl-CoA epimerase: PA1S_17320; 3-hydroxyacyl-CoA dehydrogenase / enoyl-CoA hydratase / 3-hydroxybutyryl-CoA epimerase / enoyl-CoA isomerase: fadB.
  (S)-3-Hydroxybutanoyl-CoA <=> Acetoacetyl-CoA. (S)-3-Hydroxybutanoyl-CoA + NAD+ <=> Acetoacetyl-CoA + NADH + H+ (R01975, EC 1.1.1.35). Catalysed by 3-hydroxyacyl-CoA dehydrogenase / enoyl-CoA hydratase / 3-hydroxybutyryl-CoA epimerase: PA1S_17320; 3-hydroxyacyl-CoA dehydrogenase / enoyl-CoA hydratase / 3-hydroxybutyryl-CoA epimerase / enoyl-CoA isomerase: fadB.
  Acetoacetyl-CoA <=> Acetyl-CoA. 2 Acetyl-CoA <=> CoA + Acetoacetyl-CoA (R00238, EC 2.3.1.9). Catalysed by acetyl-CoA C-acetyltransferase: PA1S_05205, PA1S_12870, PA1S_15690, PA1S_17325, PA1S_26000.
  Pyruvate => Phosphoenolpyruvate. ATP + Pyruvate + H2O <=> AMP + Phosphoenolpyruvate + Orthophosphate (R00199, EC 2.7.9.2). Catalysed by pyruvate, water dikinase: PA1S_17145.
  (R)-3-Hydroxybutanoyl-CoA <=> Crotonoyl-CoA. (R)-3-Hydroxybutanoyl-CoA <=> Crotonoyl-CoA + H2O (R03027, EC 4.2.1.55). Catalysed by 3-hydroxybutyryl-CoA dehydratase: PA1S_08845.
  Pyruvate => Oxaloacetate. ATP + Pyruvate + HCO3- <=> ADP + Orthophosphate + Oxaloacetate (R00344, EC 6.4.1.1). Catalysed by pyruvate carboxylase subunit A: PA1S_29360; pyruvate carboxylase subunit B: PA1S_29355.
  alpha-D-Glucose => alpha-D-Glucose 6-phosphate. ATP + alpha-D-Glucose <=> ADP + alpha-D-Glucose 6-phosphate (R01786, EC 2.7.1.2). Catalysed by glucokinase: PA1S_09415.
  Hydrogen peroxide => Oxygen. 2 Hydrogen peroxide <=> Oxygen + 2 H2O (R00009, EC 1.11.1.6). Catalysed by catalase: PA1S_03640, katE (PA1S_14960), PA1S_25000.
  (S)-Malate <=> Pyruvate. (S)-Malate + NAD+ <=> Pyruvate + CO2 + NADH + H+ (R00214, EC 1.1.1.38). Catalysed by malate dehydrogenase (oxaloacetate-decarboxylating): PA1S_07960.
  Acetate => Acetyl-CoA. ATP + Acetate + CoA <=> AMP + Diphosphate + Acetyl-CoA (R00235, EC 6.2.1.1). Catalysed by acetyl-CoA synthetase: PA1S_12860, PA1S_22005, PA1S_25665.
  10-Formyltetrahydrofolate => 5,10-Methenyltetrahydrofolate. 5,10-Methenyltetrahydrofolate + H2O <=> 10-Formyltetrahydrofolate + H+ (R01655, EC 3.5.4.9). Catalysed by methylenetetrahydrofolate dehydrogenase (NADP+) / methenyltetrahydrofolate cyclohydrolase: PA1S_17015.
  5,10-Methenyltetrahydrofolate => 5,10-Methylenetetrahydrofolate. 5,10-Methylenetetrahydrofolate + NADP+ <=> 5,10-Methenyltetrahydrofolate + NADPH (R01220, EC 1.5.1.5). Catalysed by methylenetetrahydrofolate dehydrogenase (NADP+) / methenyltetrahydrofolate cyclohydrolase: PA1S_17015.
  5,10-Methylenetetrahydrofolate => 5-Methyltetrahydrofolate. 5-Methyltetrahydrofolate + NAD+ <=> 5,10-Methylenetetrahydrofolate + NADH + H+ (R07168, EC 1.5.1.54). Catalysed by methylenetetrahydrofolate reductase (NADH): PA1S_02180.
  Propanoyl-CoA => Propenoyl-CoA. Electron-transferring flavoprotein + Propanoyl-CoA <=> Reduced electron-transferring flavoprotein + Propenoyl-CoA (R04432, EC 1.3.8.1). Catalysed by butyryl-CoA dehydrogenase: PA1S_12875.
  3-Oxopropanoate => Acetyl-CoA. 3-Oxopropanoate + CoA + NAD+ <=> Acetyl-CoA + CO2 + NADH + H+ (R00705, EC 1.2.1.18, 1.2.1.27). Catalysed by malonate-semialdehyde dehydrogenase (acetylating) / methylmalonate-semialdehyde dehydrogenase: PA1S_00690, PA1S_07565, PA1S_22925.
  3-Oxopropanoate => Acetyl-CoA. 3-Oxopropanoate + CoA + NADP+ <=> Acetyl-CoA + CO2 + NADPH + H+ (R00706, EC 1.2.1.18). Catalysed by malonate-semialdehyde dehydrogenase (acetylating) / methylmalonate-semialdehyde dehydrogenase: PA1S_00690, PA1S_07565, PA1S_22925.
  Oxaloacetate => Phosphoenolpyruvate. ATP + Oxaloacetate <=> ADP + Phosphoenolpyruvate + CO2 (R00341, EC 4.1.1.49). Catalysed by phosphoenolpyruvate carboxykinase (ATP): PA1S_28105.
  (S)-Malate <=> Pyruvate + CO2. (S)-Malate + NADP+ <=> Pyruvate + CO2 + NADPH + H+ (R00216, EC 1.1.1.40). Catalysed by malate dehydrogenase (oxaloacetate-decarboxylating)(NADP+): PA1S_27350.
  D-Ribose 5-phosphate <=> 5-Phospho-alpha-D-ribose 1-diphosphate. ATP + D-Ribose 5-phosphate <=> AMP + 5-Phospho-alpha-D-ribose 1-diphosphate (R01049, EC 2.7.6.1). Catalysed by ribose-phosphate pyrophosphokinase: PA1S_25310.
  Pyruvate => Acetyl-CoA. Pyruvate + CoA + NAD+ <=> Acetyl-CoA + CO2 + NADH + H+ (R00209, EC 1.2.1.104). Catalysed by pyruvate dehydrogenase E1 component: aceE (PA1S_27195); dihydrolipoyl dehydrogenase: PA1S_14370, PA1S_18080, PA1S_26250; pyruvate dehydrogenase E2 component (dihydrolipoyllysine-residue acetyltransferase): PA1S_04060, PA1S_27200.
  Crotonoyl-CoA => Butanoyl-CoA. Butanoyl-CoA + NAD+ <=> Crotonoyl-CoA + NADH + H+ (R01171, EC 1.3.1.44). Catalysed by enoyl-[acyl-carrier protein] reductase / trans-2-enoyl-CoA reductase (NAD+): PA1S_10645.
  Butanoyl-CoA => Crotonoyl-CoA. Butanoyl-CoA + FAD <=> FADH2 + Crotonoyl-CoA (R01175, EC 1.3.8.1). Catalysed by butyryl-CoA dehydrogenase: PA1S_12875.
  (S)-3-Hydroxybutanoyl-CoA <=> Acetoacetyl-CoA. (S)-3-Hydroxybutanoyl-CoA + NADP+ <=> Acetoacetyl-CoA + NADPH + H+ (R01976, EC 1.1.1.157). Catalysed by 3-hydroxybutyryl-CoA dehydrogenase: PA1S_07460, PA1S_17875.
  D-Glyceraldehyde 3-phosphate => 3-Phospho-D-glycerate. D-Glyceraldehyde 3-phosphate + NADP+ + H2O <=> 3-Phospho-D-glycerate + NADPH + H+ (R01058, EC 1.2.1.9). Catalysed by glyceraldehyde-3-phosphate dehydrogenase (NADP+): PA1S_14010.
  2-Oxoglutarate => Succinyl-CoA. 2-Oxoglutarate + CoA + NAD+ <=> Succinyl-CoA + CO2 + NADH + H+ (R08549, EC 1.2.1.105). Catalysed by 2-oxoglutarate dehydrogenase E1 component: PA1S_18090; dihydrolipoyl dehydrogenase: PA1S_14370, PA1S_18080, PA1S_26250; 2-oxoglutarate dehydrogenase E2 component (dihydrolipoamide succinyltransferase): PA1S_18085.
  alpha-D-Glucose 6-phosphate <=> beta-D-Fructose 6-phosphate (R02740, EC 5.3.1.9). Catalysed by glucose-6-phosphate isomerase: PA1S_25660.
  L-Serine => Ammonia + Pyruvate. L-Serine <=> Pyruvate + Ammonia (R00220, EC 4.3.1.17, 4.3.1.19). Catalysed by L-serine dehydratase: PA1S_13395, PA1S_29075; threonine dehydratase: PA1S_01670, PA1S_19275, PA1S_22190.
  Ammonia => Carbamoyl phosphate. ATP + Ammonia + HCO3- <=> ADP + Carbamoyl phosphate + H2O (R00150, EC 2.7.2.2). Catalysed by carbamate kinase: PA1S_28005.
  Formate => CO2. Formate + NAD+ <=> H+ + CO2 + NADH (R00519, EC 1.17.1.9). Catalysed by formate dehydrogenase major subunit: PA1S_26155, PA1S_26160; formate dehydrogenase iron-sulfur subunit: PA1S_26150; formate dehydrogenase subunit gamma: PA1S_26145.
  D-Gluconic acid => 6-Phospho-D-gluconate. ATP + D-Gluconic acid <=> ADP + 6-Phospho-D-gluconate (R01737, EC 2.7.1.12). Catalysed by gluconokinase: PA1S_14020.
  Formaldehyde => Formate. S-Formylglutathione + H2O <=> Formate + Glutathione (R00527, EC 3.1.2.12). Catalysed by S-formylglutathione hydrolase: PA1S_07270.
  Formaldehyde => Formate. Formaldehyde + NAD+ + H2O <=> Formate + NADH + H+ (R00604, EC 1.2.1.46). Catalysed by glutathione-independent formaldehyde dehydrogenase: PA1S_29285.
  Formaldehyde => Formate. S-(Hydroxymethyl)glutathione + NAD+ <=> S-Formylglutathione + NADH + H+ (R06983, EC 1.1.1.284). Catalysed by S-(hydroxymethyl)glutathione dehydrogenase / alcohol dehydrogenase: PA1S_07265.

[Modules complete in this genome]
  Serine biosynthesis, glycerate-3P => serine (M00020)
  Cysteine biosynthesis, serine => cysteine (M00021)
  Citrate cycle, first carbon oxidation, oxaloacetate => 2-oxoglutarate (M00010)
  Citrate cycle, second carbon oxidation, 2-oxoglutarate => oxaloacetate (M00011)
  Glycolysis, core module involving three-carbon compounds (M00002)
  PRPP biosynthesis, ribose-5P => PRPP (M00005)
  Pentose phosphate pathway, non-oxidative phase, fructose-6P => ribose-5P (M00007)
  Entner-Doudoroff pathway, glucose-6P => glyceraldehyde-3P + pyruvate (M00008)
  Citrate cycle (TCA cycle, Krebs cycle) (M00009)
  Glycine cleavage system (M00621)
  Phosphate acetyltransferase-acetate kinase pathway, acetyl-CoA => acetate (M00579)
  Pyruvate oxidation, pyruvate => acetyl-CoA (M00307)
  Methylcitrate cycle (M00982)
